A KEGG organism pathway
Organism: Geoalkalibacter subterraneus (Prokaryotes > Bacteria > Thermodesulfobacteriota > Geoalkalibacter) (part 1 of 6)
Genes are placed on KEGG's reference pathway by orthology. The organism may not use every step.

[Reaction sequence 1]
Step 1: Acetyl-[acyl-carrier protein] + Malonyl-[acyl-carrier protein] <=> Acetoacetyl-[acp]. Acetyl-[acyl-carrier protein] + Malonyl-[acyl-carrier protein] <=> Acetoacetyl-[acp] + CO2 + Acyl-carrier protein (R04355, EC 2.3.1.179, 2.3.1.41). Catalysed by 3-oxoacyl-[acyl-carrier-protein] synthase I: GSUB_05480; 3-oxoacyl-[acyl-carrier-protein] synthase II: GSUB_07675.
Step 2: Acetoacetyl-[acp] <=> (3R)-3-Hydroxybutanoyl-[acyl-carrier protein]. (3R)-3-Hydroxybutanoyl-[acyl-carrier protein] + NADP+ <=> Acetoacetyl-[acp] + NADPH + H+ (R04533, EC 1.1.1.100). Catalysed by 3-oxoacyl-[acyl-carrier protein] reductase: GSUB_07665.
Step 3: (3R)-3-Hydroxybutanoyl-[acyl-carrier protein] <=> But-2-enoyl-[acyl-carrier protein]. (3R)-3-Hydroxybutanoyl-[acyl-carrier protein] <=> But-2-enoyl-[acyl-carrier protein] + H2O (R04428, EC 4.2.1.59). Catalysed by 3-hydroxyacyl-[acyl-carrier-protein] dehydratase: GSUB_10450.
Step 4: But-2-enoyl-[acyl-carrier protein] <=> Butyryl-[acp]. Butyryl-[acp] + NAD+ <=> But-2-enoyl-[acyl-carrier protein] + NADH + H+ (R04429, EC 1.3.1.9). Catalysed by enoyl-[acyl-carrier protein] reductase I: GSUB_05680. Alternatively: Butyryl-[acp] + NADP+ <=> But-2-enoyl-[acyl-carrier protein] + NADPH + H+ (R04430, EC 1.3.1.10). Catalysed by enoyl-[acyl-carrier protein] reductase I: GSUB_05680.
Step 5: Butyryl-[acp] + Malonyl-[acyl-carrier protein] <=> 3-Oxohexanoyl-[acp]. Butyryl-[acp] + Malonyl-[acyl-carrier protein] <=> 3-Oxohexanoyl-[acp] + CO2 + Acyl-carrier protein (R04952, EC 2.3.1.179, 2.3.1.41). Catalysed by 3-oxoacyl-[acyl-carrier-protein] synthase I: GSUB_05480; 3-oxoacyl-[acyl-carrier-protein] synthase II: GSUB_07675.
Step 6: 3-Oxohexanoyl-[acp] <=> (3R)-3-Hydroxyhexanoyl-[acyl-carrier protein]. (3R)-3-Hydroxyhexanoyl-[acyl-carrier protein] + NADP+ <=> 3-Oxohexanoyl-[acp] + NADPH + H+ (R04953, EC 1.1.1.100). Catalysed by 3-oxoacyl-[acyl-carrier protein] reductase: GSUB_07665.
Step 7: (3R)-3-Hydroxyhexanoyl-[acyl-carrier protein] <=> trans-Hex-2-enoyl-[acp]. (3R)-3-Hydroxyhexanoyl-[acyl-carrier protein] <=> trans-Hex-2-enoyl-[acp] + H2O (R04954, EC 4.2.1.59). Catalysed by 3-hydroxyacyl-[acyl-carrier-protein] dehydratase: GSUB_10450.
Step 8: trans-Hex-2-enoyl-[acp] <=> Hexanoyl-[acp]. Hexanoyl-[acp] + NAD+ <=> trans-Hex-2-enoyl-[acp] + NADH + H+ (R04955, EC 1.3.1.9). Catalysed by enoyl-[acyl-carrier protein] reductase I: GSUB_05680. Alternatively: Hexanoyl-[acp] + NADP+ <=> trans-Hex-2-enoyl-[acp] + NADPH + H+ (R04956, EC 1.3.1.10). Catalysed by enoyl-[acyl-carrier protein] reductase I: GSUB_05680.
Step 9: Hexanoyl-[acp] + Malonyl-[acyl-carrier protein] <=> 3-Oxooctanoyl-[acp]. Hexanoyl-[acp] + Malonyl-[acyl-carrier protein] <=> 3-Oxooctanoyl-[acp] + CO2 + Acyl-carrier protein (R04957, EC 2.3.1.179, 2.3.1.41). Catalysed by 3-oxoacyl-[acyl-carrier-protein] synthase I: GSUB_05480; 3-oxoacyl-[acyl-carrier-protein] synthase II: GSUB_07675.
Step 10: 3-Oxooctanoyl-[acp] <=> (3R)-3-Hydroxyoctanoyl-[acyl-carrier protein]. (3R)-3-Hydroxyoctanoyl-[acyl-carrier protein] + NADP+ <=> 3-Oxooctanoyl-[acp] + NADPH + H+ (R04536, EC 1.1.1.100). Catalysed by 3-oxoacyl-[acyl-carrier protein] reductase: GSUB_07665.
Step 11: (3R)-3-Hydroxyoctanoyl-[acyl-carrier protein] <=> trans-Oct-2-enoyl-[acp]. (3R)-3-Hydroxyoctanoyl-[acyl-carrier protein] <=> trans-Oct-2-enoyl-[acp] + H2O (R04537, EC 4.2.1.59). Catalysed by 3-hydroxyacyl-[acyl-carrier-protein] dehydratase: GSUB_10450.
Step 12: trans-Oct-2-enoyl-[acp] <=> Octanoyl-[acp]. Octanoyl-[acp] + NAD+ <=> trans-Oct-2-enoyl-[acp] + NADH + H+ (R04958, EC 1.3.1.9). Catalysed by enoyl-[acyl-carrier protein] reductase I: GSUB_05680. Alternatively: Octanoyl-[acp] + NADP+ <=> trans-Oct-2-enoyl-[acp] + NADPH + H+ (R04959, EC 1.3.1.10). Catalysed by enoyl-[acyl-carrier protein] reductase I: GSUB_05680.
Step 13: Octanoyl-[acp] + Malonyl-[acyl-carrier protein] <=> 3-Oxodecanoyl-[acp]. Octanoyl-[acp] + Malonyl-[acyl-carrier protein] <=> 3-Oxodecanoyl-[acp] + CO2 + Acyl-carrier protein (R04960, EC 2.3.1.179, 2.3.1.41). Catalysed by 3-oxoacyl-[acyl-carrier-protein] synthase I: GSUB_05480; 3-oxoacyl-[acyl-carrier-protein] synthase II: GSUB_07675.
Step 14: 3-Oxodecanoyl-[acp] <=> (3R)-3-Hydroxydecanoyl-[acyl-carrier protein]. (3R)-3-Hydroxydecanoyl-[acyl-carrier protein] + NADP+ <=> 3-Oxodecanoyl-[acp] + NADPH (R04534, EC 1.1.1.100). Catalysed by 3-oxoacyl-[acyl-carrier protein] reductase: GSUB_07665.
Step 15: (3R)-3-Hydroxydecanoyl-[acyl-carrier protein] <=> trans-Dec-2-enoyl-[acp]. (3R)-3-Hydroxydecanoyl-[acyl-carrier protein] <=> trans-Dec-2-enoyl-[acp] + H2O (R04535, EC 4.2.1.59). Catalysed by 3-hydroxyacyl-[acyl-carrier-protein] dehydratase: GSUB_10450.
Step 16: trans-Dec-2-enoyl-[acp] <=> Decanoyl-[acp]. Decanoyl-[acp] + NAD+ <=> trans-Dec-2-enoyl-[acp] + NADH + H+ (R04961, EC 1.3.1.9). Catalysed by enoyl-[acyl-carrier protein] reductase I: GSUB_05680. Alternatively: Decanoyl-[acp] + NADP+ <=> trans-Dec-2-enoyl-[acp] + NADPH + H+ (R04962, EC 1.3.1.10). Catalysed by enoyl-[acyl-carrier protein] reductase I: GSUB_05680.
Step 17: Decanoyl-[acp] + Malonyl-[acyl-carrier protein] <=> 3-Oxododecanoyl-[acp]. Decanoyl-[acp] + Malonyl-[acyl-carrier protein] <=> 3-Oxododecanoyl-[acp] + CO2 + Acyl-carrier protein (R04963, EC 2.3.1.179, 2.3.1.41). Catalysed by 3-oxoacyl-[acyl-carrier-protein] synthase I: GSUB_05480; 3-oxoacyl-[acyl-carrier-protein] synthase II: GSUB_07675.
Step 18: 3-Oxododecanoyl-[acp] <=> (3R)-3-Hydroxydodecanoyl-[acyl-carrier protein]. (3R)-3-Hydroxydodecanoyl-[acyl-carrier protein] + NADP+ <=> 3-Oxododecanoyl-[acp] + NADPH + H+ (R04964, EC 1.1.1.100). Catalysed by 3-oxoacyl-[acyl-carrier protein] reductase: GSUB_07665.
Step 19: (3R)-3-Hydroxydodecanoyl-[acyl-carrier protein] <=> trans-Dodec-2-enoyl-[acp]. (3R)-3-Hydroxydodecanoyl-[acyl-carrier protein] <=> trans-Dodec-2-enoyl-[acp] + H2O (R04965, EC 4.2.1.59). Catalysed by 3-hydroxyacyl-[acyl-carrier-protein] dehydratase: GSUB_10450.
Step 20: trans-Dodec-2-enoyl-[acp] <=> Dodecanoyl-[acyl-carrier protein]. Dodecanoyl-[acyl-carrier protein] + NAD+ <=> trans-Dodec-2-enoyl-[acp] + NADH + H+ (R04724, EC 1.3.1.9). Catalysed by enoyl-[acyl-carrier protein] reductase I: GSUB_05680. Alternatively: Dodecanoyl-[acyl-carrier protein] + NADP+ <=> trans-Dodec-2-enoyl-[acp] + NADPH + H+ (R04725, EC 1.3.1.10). Catalysed by enoyl-[acyl-carrier protein] reductase I: GSUB_05680.
Step 21: Dodecanoyl-[acyl-carrier protein] + Malonyl-[acyl-carrier protein] <=> 3-Oxotetradecanoyl-[acp]. Dodecanoyl-[acyl-carrier protein] + Malonyl-[acyl-carrier protein] <=> 3-Oxotetradecanoyl-[acp] + CO2 + Acyl-carrier protein (R04726, EC 2.3.1.179, 2.3.1.41). Catalysed by 3-oxoacyl-[acyl-carrier-protein] synthase I: GSUB_05480; 3-oxoacyl-[acyl-carrier-protein] synthase II: GSUB_07675.
Step 22: 3-Oxotetradecanoyl-[acp] <=> (3R)-3-Hydroxytetradecanoyl-[acyl-carrier protein]. (3R)-3-Hydroxytetradecanoyl-[acyl-carrier protein] + NADP+ <=> 3-Oxotetradecanoyl-[acp] + NADPH + H+ (R04566, EC 1.1.1.100). Catalysed by 3-oxoacyl-[acyl-carrier protein] reductase: GSUB_07665.
Step 23: (3R)-3-Hydroxytetradecanoyl-[acyl-carrier protein] <=> trans-Tetradec-2-enoyl-[acp]. (3R)-3-Hydroxytetradecanoyl-[acyl-carrier protein] <=> trans-Tetradec-2-enoyl-[acp] + H2O (R04568, EC 4.2.1.59). Catalysed by 3-hydroxyacyl-[acyl-carrier-protein] dehydratase: GSUB_10450.
Step 24: trans-Tetradec-2-enoyl-[acp] <=> Tetradecanoyl-[acp]. Tetradecanoyl-[acp] + NAD+ <=> trans-Tetradec-2-enoyl-[acp] + NADH + H+ (R04966, EC 1.3.1.9). Catalysed by enoyl-[acyl-carrier protein] reductase I: GSUB_05680. Alternatively: Tetradecanoyl-[acp] + NADP+ <=> trans-Tetradec-2-enoyl-[acp] + NADPH + H+ (R04967, EC 1.3.1.10). Catalysed by enoyl-[acyl-carrier protein] reductase I: GSUB_05680.
Step 25: Tetradecanoyl-[acp] + Malonyl-[acyl-carrier protein] <=> 3-Oxohexadecanoyl-[acp]. Tetradecanoyl-[acp] + Malonyl-[acyl-carrier protein] <=> 3-Oxohexadecanoyl-[acp] + CO2 + Acyl-carrier protein (R04968, EC 2.3.1.179, 2.3.1.41). Catalysed by 3-oxoacyl-[acyl-carrier-protein] synthase I: GSUB_05480; 3-oxoacyl-[acyl-carrier-protein] synthase II: GSUB_07675.
Step 26: 3-Oxohexadecanoyl-[acp] <=> (3R)-3-Hydroxypalmitoyl-[acyl-carrier protein]. (3R)-3-Hydroxypalmitoyl-[acyl-carrier protein] + NADP+ <=> 3-Oxohexadecanoyl-[acp] + NADPH + H+ (R04543, EC 1.1.1.100). Catalysed by 3-oxoacyl-[acyl-carrier protein] reductase: GSUB_07665.
Step 27: (3R)-3-Hydroxypalmitoyl-[acyl-carrier protein] <=> trans-Hexadec-2-enoyl-[acp]. (3R)-3-Hydroxypalmitoyl-[acyl-carrier protein] <=> trans-Hexadec-2-enoyl-[acp] + H2O (R04544, EC 4.2.1.59). Catalysed by 3-hydroxyacyl-[acyl-carrier-protein] dehydratase: GSUB_10450.
Step 28: trans-Hexadec-2-enoyl-[acp] <=> Hexadecanoyl-[acp]. Hexadecanoyl-[acp] + NAD+ <=> trans-Hexadec-2-enoyl-[acp] + NADH + H+ (R04969, EC 1.3.1.9). Catalysed by enoyl-[acyl-carrier protein] reductase I: GSUB_05680. Alternatively: Hexadecanoyl-[acp] + NADP+ <=> trans-Hexadec-2-enoyl-[acp] + NADPH + H+ (R04970, EC 1.3.1.10). Catalysed by enoyl-[acyl-carrier protein] reductase I: GSUB_05680.

[Reaction sequence 2]
Step 1: Acetyl-CoA + Oxaloacetate <=> Citrate. Citrate + CoA <=> Acetyl-CoA + H2O + Oxaloacetate (R00351, EC 2.3.3.1). Catalysed by citrate synthase: GSUB_05645.
Step 2: Citrate <=> Isocitrate. Citrate <=> cis-Aconitate + H2O (R01325, EC 4.2.1.3). Catalysed by aconitate hydratase: acnA (GSUB_08440); aconitate hydratase 2 / 2-methylisocitrate dehydratase: GSUB_04840. Then: Isocitrate <=> cis-Aconitate + H2O (R01900, EC 4.2.1.3). Catalysed by aconitate hydratase: acnA; aconitate hydratase 2 / 2-methylisocitrate dehydratase: GSUB_04840. Alternatively: Citrate <=> Isocitrate (R01324, EC 4.2.1.3). Catalysed by aconitate hydratase: acnA; aconitate hydratase 2 / 2-methylisocitrate dehydratase: GSUB_04840.
Step 3: Isocitrate <=> 2-Oxoglutarate. Isocitrate + NADP+ <=> Oxalosuccinate + NADPH + H+ (R01899, EC 1.1.1.42). Catalysed by isocitrate dehydrogenase: GSUB_04810. Then: Oxalosuccinate <=> 2-Oxoglutarate + CO2 (R00268, EC 1.1.1.42). Catalysed by isocitrate dehydrogenase: GSUB_04810. Alternatively: Isocitrate + NADP+ <=> 2-Oxoglutarate + CO2 + NADPH + H+ (R00267, EC 1.1.1.42). Catalysed by isocitrate dehydrogenase: GSUB_04810.
Step 4: 2-Oxoglutarate + Enzyme N6-(lipoyl)lysine => [Dihydrolipoyllysine-residue succinyltransferase] S-succinyldihydrolipoyllysine. 2-Oxoglutarate + Thiamin diphosphate <=> 3-Carboxy-1-hydroxypropyl-ThPP + CO2 (R00621, EC 1.2.4.2). Catalysed by 2-oxoglutarate dehydrogenase E1 component: sucA (GSUB_02640). Then: 3-Carboxy-1-hydroxypropyl-ThPP + Enzyme N6-(lipoyl)lysine <=> [Dihydrolipoyllysine-residue succinyltransferase] S-succinyldihydrolipoyllysine + Thiamin diphosphate (R03316, EC 1.2.4.2). Catalysed by 2-oxoglutarate dehydrogenase E1 component: sucA. Alternatively: 2-Oxoglutarate + Enzyme N6-(lipoyl)lysine <=> [Dihydrolipoyllysine-residue succinyltransferase] S-succinyldihydrolipoyllysine + CO2 (R01700, EC 1.2.4.2). Catalysed by 2-oxoglutarate dehydrogenase E1 component: sucA.
Step 5: [Dihydrolipoyllysine-residue succinyltransferase] S-succinyldihydrolipoyllysine => Succinyl-CoA + Enzyme N6-(dihydrolipoyl)lysine. Succinyl-CoA + Enzyme N6-(dihydrolipoyl)lysine <=> CoA + [Dihydrolipoyllysine-residue succinyltransferase] S-succinyldihydrolipoyllysine (R02570, EC 2.3.1.61). Catalysed by 2-oxoglutarate dehydrogenase E2 component (dihydrolipoamide succinyltransferase): GSUB_02645.
Step 6: Enzyme N6-(dihydrolipoyl)lysine <=> Enzyme N6-(lipoyl)lysine. Enzyme N6-(dihydrolipoyl)lysine + NAD+ <=> Enzyme N6-(lipoyl)lysine + NADH + H+ (R07618, EC 1.8.1.4). Catalysed by dihydrolipoyl dehydrogenase: GSUB_12350.
* Alternative to steps 4-5: 2-Oxoglutarate <=> Succinyl-CoA. 2 Reduced ferredoxin + Succinyl-CoA + CO2 + 2 H+ <=> 2 Oxidized ferredoxin + 2-Oxoglutarate + CoA (R01197, EC 1.2.7.11, 1.2.7.3). Catalysed by 2-oxoglutarate/2-oxoacid ferredoxin oxidoreductase subunit alpha: GSUB_04825, GSUB_06820; 2-oxoglutarate/2-oxoacid ferredoxin oxidoreductase subunit beta: GSUB_04830, GSUB_06825; 2-oxoglutarate ferredoxin oxidoreductase subunit delta: GSUB_04820, GSUB_06815; 2-oxoglutarate ferredoxin oxidoreductase subunit gamma: GSUB_04835, GSUB_06830.
Step 7: Succinyl-CoA <=> Succinate. ATP + Succinate + CoA <=> ADP + Orthophosphate + Succinyl-CoA (R00405, EC 6.2.1.5). Catalysed by succinyl-CoA synthetase alpha subunit: GSUB_01830; succinyl-CoA synthetase beta subunit: sucC (GSUB_01825).
Step 8: Succinate <=> Fumarate. Quinone + Succinate <=> Hydroquinone + Fumarate (R02164, EC 1.3.5.1). Catalysed by succinate dehydrogenase flavoprotein subunit: sdhA (GSUB_04110); succinate dehydrogenase iron-sulfur subunit: GSUB_04105; succinate dehydrogenase cytochrome b subunit: GSUB_04115.
Step 9: Fumarate <=> (S)-Malate. (S)-Malate <=> Fumarate + H2O (R01082, EC 4.2.1.2). Catalysed by fumarate hydratase, class I: GSUB_11495; fumarate hydratase, class II: aspA (GSUB_00825).
Step 10: (S)-Malate <=> Oxaloacetate. (S)-Malate + NAD+ <=> Oxaloacetate + NADH + H+ (R00342, EC 1.1.1.37). Catalysed by malate dehydrogenase: GSUB_04815.

[Reaction sequence 3]
Step 1: Pyruvate <=> (S)-2-Acetolactate. (S)-2-Acetolactate + CO2 <=> 2 Pyruvate (R00226, EC 2.2.1.6). Catalysed by acetolactate synthase I/II/III large subunit: GSUB_08785, GSUB_10925, GSUB_12790; acetolactate synthase I/III small subunit: GSUB_10920.
Step 2: (S)-2-Acetolactate <=> 3-Hydroxy-3-methyl-2-oxobutanoic acid (R05071, EC 1.1.1.86). Catalysed by ketol-acid reductoisomerase: GSUB_10915.
Step 3: 3-Hydroxy-3-methyl-2-oxobutanoic acid => (R)-2,3-Dihydroxy-3-methylbutanoate. (R)-2,3-Dihydroxy-3-methylbutanoate + NADP+ <=> 3-Hydroxy-3-methyl-2-oxobutanoic acid + NADPH + H+ (R04440, EC 1.1.1.86). Catalysed by ketol-acid reductoisomerase: GSUB_10915.
* Alternative to steps 2-3: (S)-2-Acetolactate => (R)-2,3-Dihydroxy-3-methylbutanoate. (R)-2,3-Dihydroxy-3-methylbutanoate + NADP+ <=> (S)-2-Acetolactate + NADPH + H+ (R04439, EC 1.1.1.86). Catalysed by ketol-acid reductoisomerase: GSUB_10915.
Step 4: (R)-2,3-Dihydroxy-3-methylbutanoate <=> 3-Methyl-2-oxobutanoic acid. (R)-2,3-Dihydroxy-3-methylbutanoate <=> 3-Methyl-2-oxobutanoic acid + H2O (R04441, EC 4.2.1.9). Catalysed by dihydroxy-acid dehydratase: GSUB_10930.
Step 5: 3-Methyl-2-oxobutanoic acid <=> L-Valine. L-Valine + 2-Oxoglutarate <=> 3-Methyl-2-oxobutanoic acid + L-Glutamate (R01214, EC 2.6.1.42). Catalysed by branched-chain amino acid aminotransferase: GSUB_01955, GSUB_04405.
Step 6: New starting compound: 2-Oxobutanoate <=> (S)-2-Aceto-2-hydroxybutanoate. Pyruvate + 2-Oxobutanoate <=> (S)-2-Aceto-2-hydroxybutanoate + CO2 (R08648, EC 2.2.1.6). Catalysed by acetolactate synthase I/II/III large subunit: GSUB_08785, GSUB_10925, GSUB_12790; acetolactate synthase I/III small subunit: GSUB_10920.
Step 7: (S)-2-Aceto-2-hydroxybutanoate <=> (R)-3-Hydroxy-3-methyl-2-oxopentanoate (R05069, EC 1.1.1.86). Catalysed by ketol-acid reductoisomerase: GSUB_10915.
Step 8: (R)-3-Hydroxy-3-methyl-2-oxopentanoate => (R)-2,3-Dihydroxy-3-methylpentanoate. (R)-2,3-Dihydroxy-3-methylpentanoate + NADP+ <=> (R)-3-Hydroxy-3-methyl-2-oxopentanoate + NADPH + H+ (R05068, EC 1.1.1.86). Catalysed by ketol-acid reductoisomerase: GSUB_10915.
Step 9: (R)-2,3-Dihydroxy-3-methylpentanoate <=> (S)-3-Methyl-2-oxopentanoic acid. (R)-2,3-Dihydroxy-3-methylpentanoate <=> (S)-3-Methyl-2-oxopentanoic acid + H2O (R05070, EC 4.2.1.9). Catalysed by dihydroxy-acid dehydratase: GSUB_10930.
Step 10: (S)-3-Methyl-2-oxopentanoic acid <=> L-Isoleucine. L-Isoleucine + 2-Oxoglutarate <=> (S)-3-Methyl-2-oxopentanoic acid + L-Glutamate (R02199, EC 2.6.1.42). Catalysed by branched-chain amino acid aminotransferase: GSUB_01955, GSUB_04405.

[Reaction sequence 4]
Step 1: alpha-D-Glucose <=> alpha-D-Glucose 6-phosphate. ATP + alpha-D-Glucose <=> ADP + alpha-D-Glucose 6-phosphate (R01786, EC 2.7.1.2). Catalysed by glucokinase: GSUB_06770.
Step 2: alpha-D-Glucose 6-phosphate <=> D-Fructose 6-phosphate (R13199, EC 5.3.1.9). Catalysed by glucose-6-phosphate isomerase: pgi (GSUB_01630).
Step 3: D-Fructose 6-phosphate <=> D-Fructose 1,6-bisphosphate. ATP + D-Fructose 6-phosphate <=> ADP + D-Fructose 1,6-bisphosphate (R00756, EC 2.7.1.11). Catalysed by 6-phosphofructokinase 1: GSUB_04515; 6-phosphofructokinase 2: GSUB_08860; ATP-dependent phosphofructokinase / diphosphate-dependent phosphofructokinase: GSUB_02655.
Step 4: D-Fructose 1,6-bisphosphate <=> Glycerone phosphate + D-Glyceraldehyde 3-phosphate (R01068, EC 4.1.2.13). Catalysed by fructose-bisphosphate aldolase, class II: GSUB_13260.
Step 5: Glycerone phosphate <=> D-Glyceraldehyde 3-phosphate. D-Glyceraldehyde 3-phosphate <=> Glycerone phosphate (R01015, EC 5.3.1.1). Catalysed by triosephosphate isomerase (TIM): tpiA (GSUB_09410).
Step 6: D-Glyceraldehyde 3-phosphate <=> 3-Phospho-D-glyceroyl phosphate. D-Glyceraldehyde 3-phosphate + Orthophosphate + NAD+ <=> 3-Phospho-D-glyceroyl phosphate + NADH + H+ (R01061, EC 1.2.1.12). Catalysed by glyceraldehyde 3-phosphate dehydrogenase (phosphorylating): GSUB_09400, GSUB_13265.
Step 7: 3-Phospho-D-glyceroyl phosphate <=> 3-Phospho-D-glycerate. ATP + 3-Phospho-D-glycerate <=> ADP + 3-Phospho-D-glyceroyl phosphate (R01512, EC 2.7.2.3). Catalysed by phosphoglycerate kinase: pgk (GSUB_09405).
* Alternative to steps 6-7: D-Glyceraldehyde 3-phosphate <=> 3-Phospho-D-glycerate. D-Glyceraldehyde 3-phosphate + H2O + 2 Oxidized ferredoxin <=> 3-Phospho-D-glycerate + 2 H+ + 2 Reduced ferredoxin (R07159, EC 1.2.7.6). Catalysed by glyceraldehyde-3-phosphate dehydrogenase (ferredoxin): GSUB_04300.
Step 8: 3-Phospho-D-glycerate <=> 2-Phospho-D-glycerate. 2-Phospho-D-glycerate <=> 3-Phospho-D-glycerate (R01518, EC 5.4.2.12). Catalysed by 2,3-bisphosphoglycerate-independent phosphoglycerate mutase: GSUB_02070; 2,3-bisphosphoglycerate-independent phosphoglycerate mutase: GSUB_06810.
Step 9: 2-Phospho-D-glycerate <=> Phosphoenolpyruvate. 2-Phospho-D-glycerate <=> Phosphoenolpyruvate + H2O (R00658, EC 4.2.1.11). Catalysed by enolase 1/2/3: eno (GSUB_10520).
Step 10: Phosphoenolpyruvate <=> Pyruvate. ATP + Pyruvate <=> ADP + Phosphoenolpyruvate (R00200, EC 2.7.1.40). Catalysed by pyruvate kinase: GSUB_00070.

[Reaction sequence 5]
Step 1: L-Aspartate <=> 4-Phospho-L-aspartate. ATP + L-Aspartate <=> ADP + 4-Phospho-L-aspartate (R00480, EC 2.7.2.4). Catalysed by aspartate kinase: GSUB_12345.
Step 2: 4-Phospho-L-aspartate <=> L-Aspartate 4-semialdehyde. L-Aspartate 4-semialdehyde + Orthophosphate + NADP+ <=> 4-Phospho-L-aspartate + NADPH + H+ (R02291, EC 1.2.1.11). Catalysed by aspartate-semialdehyde dehydrogenase: GSUB_10885, GSUB_13595.
Step 3: L-Aspartate 4-semialdehyde <=> (2S,4S)-4-Hydroxy-2,3,4,5-tetrahydrodipicolinate. L-Aspartate 4-semialdehyde + Pyruvate <=> (2S,4S)-4-Hydroxy-2,3,4,5-tetrahydrodipicolinate + H2O (R10147, EC 4.3.3.7). Catalysed by 4-hydroxy-tetrahydrodipicolinate synthase: GSUB_03000.
Step 4: (2S,4S)-4-Hydroxy-2,3,4,5-tetrahydrodipicolinate <=> 2,3,4,5-Tetrahydrodipicolinate. 2,3,4,5-Tetrahydrodipicolinate + NAD+ + H2O <=> (2S,4S)-4-Hydroxy-2,3,4,5-tetrahydrodipicolinate + NADH + H+ (R04198, EC 1.17.1.8). Catalysed by 4-hydroxy-tetrahydrodipicolinate reductase: GSUB_02995. Alternatively: 2,3,4,5-Tetrahydrodipicolinate + NADP+ + H2O <=> (2S,4S)-4-Hydroxy-2,3,4,5-tetrahydrodipicolinate + NADPH + H+ (R04199, EC 1.17.1.8). Catalysed by 4-hydroxy-tetrahydrodipicolinate reductase: GSUB_02995.
Step 5: 2,3,4,5-Tetrahydrodipicolinate <=> LL-2,6-Diaminoheptanedioate. LL-2,6-Diaminoheptanedioate + 2-Oxoglutarate <=> 2,3,4,5-Tetrahydrodipicolinate + L-Glutamate + H2O (R07613, EC 2.6.1.83). Catalysed by LL-diaminopimelate aminotransferase: GSUB_02990.
Step 6: LL-2,6-Diaminoheptanedioate <=> meso-2,6-Diaminoheptanedioate (R02735, EC 5.1.1.7). Catalysed by diaminopimelate epimerase: GSUB_02280.
Step 7: meso-2,6-Diaminoheptanedioate <=> L-Lysine. meso-2,6-Diaminoheptanedioate <=> L-Lysine + CO2 (R00451, EC 4.1.1.20). Catalysed by diaminopimelate decarboxylase: GSUB_03005.

[Reaction sequence 6]
Step 1: Oxaloacetate <=> Phosphoenolpyruvate. ATP + Oxaloacetate <=> ADP + Phosphoenolpyruvate + CO2 (R00341, EC 4.1.1.49). Catalysed by phosphoenolpyruvate carboxykinase (ATP): GSUB_15835.
Step 2: Phosphoenolpyruvate <=> 2-Phospho-D-glycerate. Reaction R00658 (eno), as in step 9 of reaction sequence 4.
Step 3: 2-Phospho-D-glycerate <=> 3-Phospho-D-glycerate. Reaction R01518 (GSUB_02070, GSUB_06810), as in step 8 of reaction sequence 4.
Step 4: 3-Phospho-D-glycerate <=> 3-Phospho-D-glyceroyl phosphate. Reaction R01512 (pgk), as in step 7 of reaction sequence 4.
Step 5: 3-Phospho-D-glyceroyl phosphate <=> D-Glyceraldehyde 3-phosphate. Reaction R01061 (GSUB_09400, GSUB_13265), as in step 6 of reaction sequence 4.
Step 6: D-Glyceraldehyde 3-phosphate <=> Glycerone phosphate. Reaction R01015 (tpiA), as in step 5 of reaction sequence 4.
Step 7: Glycerone phosphate + D-Glyceraldehyde 3-phosphate <=> D-Fructose 1,6-bisphosphate. Reaction R01068 (GSUB_13260), as in step 4 of reaction sequence 4.
Step 8: D-Fructose 1,6-bisphosphate <=> D-Fructose 6-phosphate. D-Fructose 1,6-bisphosphate + H2O <=> D-Fructose 6-phosphate + Orthophosphate (R00762, EC 3.1.3.11). Catalysed by fructose-1,6-bisphosphatase I: GSUB_05915.

[Reaction sequence 7 (genes listed for only part of it)]
Step 1: L-Aspartate <=> 4-Phospho-L-aspartate. Reaction R00480 (GSUB_12345), as in step 1 of reaction sequence 5.
Step 2: 4-Phospho-L-aspartate <=> L-Aspartate 4-semialdehyde. Reaction R02291 (GSUB_10885, GSUB_13595), as in step 2 of reaction sequence 5.
Step 3: L-Aspartate 4-semialdehyde <=> L-Homoserine. L-Homoserine + NAD+ <=> L-Aspartate 4-semialdehyde + NADH + H+ (R01773, EC 1.1.1.3). Catalysed by homoserine dehydrogenase: GSUB_07725. Alternatively: L-Homoserine + NADP+ <=> L-Aspartate 4-semialdehyde + NADPH + H+ (R01775, EC 1.1.1.3). Catalysed by homoserine dehydrogenase: GSUB_07725.
Step 4: L-Homoserine <=> O-Succinyl-L-homoserine. Succinyl-CoA + L-Homoserine <=> CoA + O-Succinyl-L-homoserine (R01777, EC 2.3.1.46). Catalysed by homoserine O-acetyltransferase/O-succinyltransferase: metX (GSUB_02430).
Step 5: O-Succinyl-L-homoserine <=> L-Cystathionine. O-Succinyl-L-homoserine + L-Cysteine <=> L-Cystathionine + Succinate (R03260, EC 2.5.1.48). Catalysed by cystathionine gamma-synthase: GSUB_02440.
Step 6: From the product of step 3: L-Homoserine <=> O-Phospho-L-homoserine. Reaction R01771. No gene is listed for this step.
Step 7: O-Phospho-L-homoserine <=> L-Cystathionine. Reaction R13363. No gene is listed for this step.
Step 8: L-Cystathionine <=> L-Homocysteine. L-Cystathionine + H2O <=> L-Homocysteine + Ammonia + Pyruvate (R01286, EC 4.4.1.13). Catalysed by cysteine-S-conjugate beta-lyase: GSUB_02435.
Step 9: L-Homocysteine <=> L-Methionine. 5-Methyltetrahydrofolate + L-Homocysteine <=> Tetrahydrofolate + L-Methionine (R00946, EC 2.1.1.13). Catalysed by 5-methyltetrahydrofolate--homocysteine methyltransferase: GSUB_02800; methionine synthase / methylenetetrahydrofolate reductase (NADH): GSUB_01580.

[Reaction sequence 8]
Step 1: L-Glutamyl-tRNA(Glu) <=> (S)-4-Amino-5-oxopentanoate. L-Glutamyl-tRNA(Glu) + NADPH + H+ <=> (S)-4-Amino-5-oxopentanoate + tRNA(Glu) + NADP+ (R04109, EC 1.2.1.70). Catalysed by glutamyl-tRNA reductase: GSUB_02325.
Step 2: (S)-4-Amino-5-oxopentanoate <=> 5-Aminolevulinate. 5-Aminolevulinate <=> (S)-4-Amino-5-oxopentanoate (R02272, EC 5.4.3.8). Catalysed by glutamate-1-semialdehyde 2,1-aminomutase: GSUB_00615.
Step 3: 5-Aminolevulinate <=> Porphobilinogen. 2 5-Aminolevulinate <=> Porphobilinogen + 2 H2O (R00036, EC 4.2.1.24). Catalysed by porphobilinogen synthase: GSUB_02340.
Step 4: Porphobilinogen <=> Hydroxymethylbilane. 4 Porphobilinogen + H2O <=> Hydroxymethylbilane + 4 Ammonia (R00084, EC 2.5.1.61). Catalysed by hydroxymethylbilane synthase: GSUB_02330.
Step 5: Hydroxymethylbilane <=> Uroporphyrinogen III. Hydroxymethylbilane <=> Uroporphyrinogen III + H2O (R03165, EC 4.2.1.75). Catalysed by uroporphyrinogen III methyltransferase / synthase: GSUB_02335.
Step 6: Uroporphyrinogen III <=> Precorrin 2. 2 S-Adenosyl-L-methionine + Uroporphyrinogen III <=> 2 S-Adenosyl-L-homocysteine + Precorrin 2 (R03194, EC 2.1.1.107). Catalysed by uroporphyrin-III C-methyltransferase: GSUB_01450; uroporphyrinogen III methyltransferase / synthase: GSUB_02335.
Step 7: Precorrin 2 <=> Sirohydrochlorin. Precorrin 2 + NAD+ <=> Sirohydrochlorin + NADH + H+ (R03947, EC 1.3.1.76). Catalysed by precorrin-2 dehydrogenase: GSUB_02315.
Step 8: Sirohydrochlorin <=> Siroheme. Siroheme + 2 H+ <=> Fe2+ + Sirohydrochlorin (R02864, EC 4.99.1.4). Catalysed by sirohydrochlorin ferrochelatase: GSUB_13865.

[Reaction sequence 9]
Step 1: Phosphoenolpyruvate + D-Erythrose 4-phosphate <=> 2-Dehydro-3-deoxy-D-arabino-heptonate 7-phosphate. Phosphoenolpyruvate + D-Erythrose 4-phosphate + H2O <=> 2-Dehydro-3-deoxy-D-arabino-heptonate 7-phosphate + Orthophosphate (R01826, EC 2.5.1.54). Catalysed by 3-deoxy-7-phosphoheptulonate synthase: GSUB_11750; 3-deoxy-7-phosphoheptulonate synthase: GSUB_03640, GSUB_15950.
Step 2: 2-Dehydro-3-deoxy-D-arabino-heptonate 7-phosphate <=> 3-Dehydroquinate. 2-Dehydro-3-deoxy-D-arabino-heptonate 7-phosphate <=> 3-Dehydroquinate + Orthophosphate (R03083, EC 4.2.3.4). Catalysed by 3-dehydroquinate synthase: GSUB_05080.
Step 3: 3-Dehydroquinate <=> 3-Dehydroshikimate. 3-Dehydroquinate <=> 3-Dehydroshikimate + H2O (R03084, EC 4.2.1.10). Catalysed by 3-dehydroquinate dehydratase II: GSUB_05095.
Step 4: 3-Dehydroshikimate <=> Shikimate. Shikimate + NADP+ <=> 3-Dehydroshikimate + NADPH + H+ (R02413, EC 1.1.1.25). Catalysed by shikimate dehydrogenase: GSUB_04970.
Step 5: Shikimate <=> Shikimate 3-phosphate. ATP + Shikimate <=> ADP + Shikimate 3-phosphate (R02412, EC 2.7.1.71). Catalysed by shikimate kinase: GSUB_03680, GSUB_05075.
Step 6: Shikimate 3-phosphate <=> 5-O-(1-Carboxyvinyl)-3-phosphoshikimate. Phosphoenolpyruvate + Shikimate 3-phosphate <=> Orthophosphate + 5-O-(1-Carboxyvinyl)-3-phosphoshikimate (R03460, EC 2.5.1.19). Catalysed by 3-phosphoshikimate 1-carboxyvinyltransferase: GSUB_10790.
Step 7: 5-O-(1-Carboxyvinyl)-3-phosphoshikimate <=> Chorismate. 5-O-(1-Carboxyvinyl)-3-phosphoshikimate <=> Chorismate + Orthophosphate (R01714, EC 4.2.3.5). Catalysed by chorismate synthase: GSUB_01930.

[Reaction sequence 10]
Step 1: D-Fructose 6-phosphate <=> D-Glucosamine 6-phosphate. L-Glutamine + D-Fructose 6-phosphate <=> L-Glutamate + D-Glucosamine 6-phosphate (R00768, EC 2.6.1.16). Catalysed by glutamine---fructose-6-phosphate transaminase (isomerizing): GSUB_02190.
Step 2: D-Glucosamine 6-phosphate <=> alpha-D-Glucosamine 1-phosphate. alpha-D-Glucosamine 1-phosphate <=> D-Glucosamine 6-phosphate (R02060, EC 5.4.2.10). Catalysed by phosphoglucosamine mutase: glmM (GSUB_12380).
Step 3: alpha-D-Glucosamine 1-phosphate <=> N-Acetyl-alpha-D-glucosamine 1-phosphate. Acetyl-CoA + alpha-D-Glucosamine 1-phosphate <=> CoA + N-Acetyl-alpha-D-glucosamine 1-phosphate (R05332, EC 2.3.1.157). Catalysed by bifunctional UDP-N-acetylglucosamine pyrophosphorylase / glucosamine-1-phosphate N-acetyltransferase: glmU (GSUB_02185).
Step 4: N-Acetyl-alpha-D-glucosamine 1-phosphate <=> UDP-N-acetyl-alpha-D-glucosamine. UTP + N-Acetyl-alpha-D-glucosamine 1-phosphate <=> Diphosphate + UDP-N-acetyl-alpha-D-glucosamine (R00416, EC 2.7.7.23). Catalysed by bifunctional UDP-N-acetylglucosamine pyrophosphorylase / glucosamine-1-phosphate N-acetyltransferase: glmU.
Step 5: UDP-N-acetyl-alpha-D-glucosamine <=> UDP-N-acetyl-3-(1-carboxyvinyl)-D-glucosamine. Phosphoenolpyruvate + UDP-N-acetyl-alpha-D-glucosamine <=> UDP-N-acetyl-3-(1-carboxyvinyl)-D-glucosamine + Orthophosphate (R00660, EC 2.5.1.7). Catalysed by UDP-N-acetylglucosamine 1-carboxyvinyltransferase: GSUB_02515.
Step 6: UDP-N-acetyl-3-(1-carboxyvinyl)-D-glucosamine <=> UDP-N-acetylmuramate. UDP-N-acetylmuramate + NAD+ <=> UDP-N-acetyl-3-(1-carboxyvinyl)-D-glucosamine + NADH + H+ (R03191, EC 1.3.1.98). Catalysed by UDP-N-acetylmuramate dehydrogenase: GSUB_13500. Alternatively: UDP-N-acetylmuramate + NADP+ <=> UDP-N-acetyl-3-(1-carboxyvinyl)-D-glucosamine + NADPH + H+ (R03192, EC 1.3.1.98). Catalysed by UDP-N-acetylmuramate dehydrogenase: GSUB_13500.

[Reaction sequence 11]
Step 1: Chorismate <=> Anthranilate. Chorismate + Ammonia <=> Anthranilate + Pyruvate + H2O (R00985, EC 4.1.3.27). Catalysed by anthranilate synthase component I: GSUB_12505; anthranilate synthase component II: GSUB_12500. Alternatively: Chorismate + L-Glutamine <=> Anthranilate + Pyruvate + L-Glutamate (R00986, EC 4.1.3.27). Catalysed by anthranilate synthase component I: GSUB_12505; anthranilate synthase component II: GSUB_12500.
Step 2: Anthranilate <=> N-(5-Phospho-D-ribosyl)anthranilate. N-(5-Phospho-D-ribosyl)anthranilate + Diphosphate <=> Anthranilate + 5-Phospho-alpha-D-ribose 1-diphosphate (R01073, EC 2.4.2.18). Catalysed by anthranilate phosphoribosyltransferase: GSUB_12495.
Step 3: N-(5-Phospho-D-ribosyl)anthranilate <=> 1-(2-Carboxyphenylamino)-1-deoxy-D-ribulose 5-phosphate (R03509, EC 5.3.1.24). Catalysed by phosphoribosylanthranilate isomerase: GSUB_12480.
Step 4: 1-(2-Carboxyphenylamino)-1-deoxy-D-ribulose 5-phosphate <=> Indoleglycerol phosphate. 1-(2-Carboxyphenylamino)-1-deoxy-D-ribulose 5-phosphate <=> Indoleglycerol phosphate + CO2 + H2O (R03508, EC 4.1.1.48). Catalysed by indole-3-glycerol phosphate synthase: GSUB_12490.

The pathway described above: Metabolic pathways - Geoalkalibacter subterraneus
KEGG pathway gsb01100
Class: Pathway map
